One subsystem of Path2Models BMID000000140531, a genome-scale metabolic model of Escherichia coli O127:H6 (strain E2348/69 / EPEC): 29 reactions and 33 genes.
The model assigns no subsystems; reactions are grouped by the KEGG pathway of their KEGG reaction, so a group may be only a fragment of its pathway. Arrows are two-way because the pipeline did not curate directions.

reaction | equation | compartment | EC | gene rule | PMID
dihydrofolate:NAD+ oxidoreductase | H(+) + NADH(2-) + folate <-> dihydrofolate(2-) + NAD(+) | intracellular | 1.5.1.3 | E2348C_0049 | -
5,6,7,8-tetrahydrofolate:NAD+ oxidoreductase | H(+) + NADH(2-) + dihydrofolate(2-) <-> (6S)-5,6,7,8-tetrahydrofolate + NAD(+) | intracellular | 1.5.1.3 | E2348C_0049 or E2348C_1691 | -
5,6,7,8-tetrahydrofolate:NAD+ oxidoreductase | 2 H(+) + 2 NADH(2-) + folate <-> (6S)-5,6,7,8-tetrahydrofolate + 2 NAD(+) | intracellular | 1.5.1.3 | E2348C_0049 | -
5,6,7,8-tetrahydrofolate:NADP+ oxidoreductase | H(+) + dihydrofolate(2-) + NADPH <-> NADP(+) + (6S)-5,6,7,8-tetrahydrofolate | intracellular | 1.5.1.3 | E2348C_0049 or E2348C_1691 or MetaCyc_GJAO_50_MONOMER | -
dihydrofolate:NADP+ oxidoreductase | H(+) + NADPH + folate <-> dihydrofolate(2-) + NADP(+) | intracellular | 1.5.1.3 | E2348C_0049 | -
7,8-dihydropteroate:L-glutamate ligase (ADP-forming) | H(+) + dihydrofolate(2-) + ADP + phosphate <-> ATP + L-glutamate + 7,8-dihydropteroate | intracellular | 6.3.2.12, 6.3.2.17 | E2348C_2455 or MetaCyc_GJAO_2534_MONOMER | -
2-amino-4-hydroxy-6-hydroxymethyl-7,8-dihydropteridine-diphosphate:4-aminobenzoate 2-amino-4-hydroxydihydropteridine-6-methenyltransferase | 2-Amino-4-hydroxy-6-hydroxymethyl-7,8-dihydropteridine diphosphate + 4-aminobenzoate <-> diphosphate(3-) + 7,8-dihydropteroate | intracellular | 2.5.1.15 | E2348C_3456 or E2348_P2_01 or MetaCyc_GJAO_5007_MONOMER or MetaCyc_GJAO_3584_MONOMER | -
2-amino-4-hydroxy-6-hydroxymethyl-7,8-dihydropteridine:4-aminobenzoate 2-amino-4-hydroxydihydropteridine-6-methenyltransferase | H2O + 7,8-dihydropteroate <-> 4-aminobenzoate + 2-amino-6-(hydroxymethyl)-7,8-dihydropteridin-4-ol | intracellular | 2.5.1.15 | E2348C_3456 or E2348_P2_01 | -
ATP:2-amino-4-hydroxy-6-hydroxymethyl-7,8-dihydropteridine 6'-pyrophosphotransferase | H(+) + 2-Amino-4-hydroxy-6-hydroxymethyl-7,8-dihydropteridine diphosphate + AMP <-> ATP + 2-amino-6-(hydroxymethyl)-7,8-dihydropteridin-4-ol | intracellular | 2.7.6.3 | E2348C_0145 or MetaCyc_GJAO_147_MONOMER | -
2-amino-4-hydroxy-6-(D-erythro-1,2,3-trihydroxypropyl)-7,8-dihydropteridine glycolaldehyde-lyase | 7,8-dihydroneopterin <-> glycolaldehyde + 2-amino-6-(hydroxymethyl)-7,8-dihydropteridin-4-ol | intracellular | 4.1.2.25 | E2348C_3351 or MetaCyc_GJAO_3472_MONOMER | -
4-amino-4-deoxychorismate pyruvate-lyase | H(+) + pyruvate + 4-aminobenzoate <-> 4-amino-4-deoxychorismate(1-) | intracellular | 4.1.3.38 | E2348C_1188 or MetaCyc_GJAO_1225_MONOMER | -
chorismate:L-glutamine aminotransferase | chorismate(2-) + L-glutamine zwitterion <-> 4-amino-4-deoxychorismate(1-) + L-glutamate | intracellular | 2.6.1.85 | E2348C_1935 or E2348C_3610 or MetaCyc_GJAO_1501_MONOMER or MetaCyc_GJAO_1994_MONOMER or MetaCyc_GJAO_3746_MONOMER | -
Tetrahydrofolyl-[Glu](n):L-glutamate gamma-ligase (ADP-forming) | Tetrahydrofolyl-[Glu](n) + ATP + L-glutamate <-> Tetrahydrofolyl-[Glu](n) + ADP + phosphate | intracellular | 6.3.2.17 | E2348C_2455 | -
Tetrahydrofolate:L-glutamate gamma-ligase (ADP-forming) | ATP + (6S)-5,6,7,8-tetrahydrofolate + L-glutamate <-> a tetrahydrofolate-glutamate + ADP + phosphate | intracellular | 6.3.2.17 | E2348C_2455 | -
GTP 8,9-lyase (cyclic pyranopterin monophosphate-forming) | H2O + GTP <-> diphosphate(3-) + cyclic pyranopterin monophosphate hydrate | intracellular | 4.1.99.18 | E2348C_0733 or E2348C_0735 | -
R09395 | cyclic pyranopterin monophosphate hydrate + 2 a sulfur acceptor <-> Molybdopterin | intracellular | - | E2348C_0736 or E2348C_0737 | -
R04638 | H2O + 7,8-dihydroneopterin 3'-triphosphate(4-) <-> H(+) + diphosphate(3-) + 7,8-dihydroneopterin 3'-phosphate(2-) | intracellular | 3.6.1.-, 3.6.1.n4 | MetaCyc_GJAO_2052_MONOMER | -
R04621 | phosphate + 7,8-dihydroneopterin <-> 7,8-dihydroneopterin 3'-phosphate(2-) + H2O | intracellular | 3.6.1.- | - | -
5,6,7,8-tetrahydrofolate:NADP+ oxidoreductase | 2 H(+) + 2 NADPH + folate <-> 2 NADP(+) + (6S)-5,6,7,8-tetrahydrofolate | intracellular | 1.5.1.3 | E2348C_0049 | -
7-aminomethyl-7-carbaguanine:NADP+ oxidoreductase | 3 H(+) + 7-cyano-7-deazaguanine + 2 NADPH <-> 7-ammoniomethyl-7-deazaguanine + 2 NADP(+) | intracellular | 1.7.1.13 | E2348C_3061 or MetaCyc_GJAO_3168_MONOMER | -
GTP 8,9-hydrolase | H(+) + H2O + GTP <-> Formamidopyrimidine nucleoside triphosphate | intracellular | 3.5.4.16 | E2348C_2299 | -
formamidopyrimidine nucleoside triphosphate amidohydrolase | H2O + Formamidopyrimidine nucleoside triphosphate <-> 2 H(+) + formate + triaminopyrimidine triphosphate | intracellular | 3.5.4.16 | E2348C_2299 | -
2,5-Diaminopyrimidine nucleoside triphosphate mutase | H(+) + triaminopyrimidine triphosphate <-> 2,5-Diamino-6-(5'-triphosphoryl-3',4'-trihydroxy-2'-oxopentyl)- amino-4-oxopyrimidine | intracellular | 3.5.4.16 | E2348C_2299 | -
2-Amino-4-hydroxy-6-(erythro-1,2,3-trihydroxypropyl) dihydropteridine triphosphate hydrolase | H(+) + H2O + 7,8-dihydroneopterin 3'-triphosphate(4-) <-> 2,5-Diamino-6-(5'-triphosphoryl-3',4'-trihydroxy-2'-oxopentyl)- amino-4-oxopyrimidine | intracellular | 3.5.4.16 | E2348C_2299 | -
7-carboxy-7-carbaguanine:ammonia ligase (ADP-forming) | H(+) + H2O + 7-cyano-7-deazaguanine + ADP + phosphate <-> NH4(+) + ATP + 7-carboxy-7-deazaguanine | intracellular | 6.3.4.20 | E2348C_0379 | -
6-carboxy-5,6,7,8-tetrahydropterin ammonia-lyase | H(+) + 6-carboxy-5,6,7,8-tetrahydropterin <-> NH4(+) + 7-carboxy-7-deazaguanine | intracellular | 4.3.99.3 | E2348C_3044 | -
2-Amino-4-hydroxy-6-(erythro-1,2,3-trihydroxypropyl) dihydropteridine triphosphate phosphohydrolase (alkaline optimum) | 3 H2O + 7,8-dihydroneopterin 3'-triphosphate(4-) <-> 2 H(+) + 3 phosphate + 7,8-dihydroneopterin | intracellular | 3.1.3.1 | E2348C_0319 | -
2-amino-4-hydroxy-6-(erythro-1,2,3-trihydroxypropyl) dihydropteridine triphosphate lyase | H(+) + triphosphate(4-) + 6-pyruvoyl-5,6,7,8-tetrahydropterin <-> H(+) + 7,8-dihydroneopterin 3'-triphosphate(4-) | intracellular | 4.2.3.12 | E2348C_3028 or MetaCyc_GJAO_3134_MONOMER | -
7,8-dihydroneopterin 3'-triphosphate acetaldehyde-lyase (6-carboxy-5,6,7,8-tetrahydropterin and triphosphate-forming) | H(+) + H2O + 7,8-dihydroneopterin 3'-triphosphate(4-) <-> 2 H(+) + 6-carboxy-5,6,7,8-tetrahydropterin + triphosphate(4-) + acetaldehyde | intracellular | 4.1.2.50 | E2348C_3028 | -

Subsystem: Folate biosynthesis